One subsystem of KBase model GCF_000024185.1, a genome-scale metabolic model of Methanobrevibacter ruminantium M1: 12 reactions and 4 genes.
The model file names no subsystems; reactions are grouped by the subsystem or pathway that their identifiers have in BiGG, VMH, KEGG or MetaCyc, so a group may be only a fragment of its pathway.

- 2-Oxoglutarate + L-Tyrosine <=> L-Glutamate + p-hydroxyphenylpyruvate in the cytosol. L-Tyrosine:2-oxoglutarate aminotransferase (EC 2.6.1.1, 2.6.1.5, 2.6.1.57), encoded by (MRU_RS04170 and hisC [MRU_RS02305] and MRU_RS02570) or (hisC [MRU_RS02305] and MRU_RS02570). KEGG R00734.
- S-Adenosyl-L-methionine + 2-Octaprenyl-6-methoxy-1,4-benzoquinone => S-Adenosyl-homocysteine + H+ + 2-Octaprenyl-3-methyl-6-methoxy-1,4-benzoquinone in the cytosol. rxn03397_c0 (EC 2.1.1.201), no gene assigned. KEGG R04990.
- NADPH + O2 + H+ + 2-Octaprenyl-3-methyl-6-methoxy-1,4-benzoquinone => H2O + NADP + 2-Octaprenyl-3-methyl-5-hydroxy-6-methoxy-1,4-benzoquinone in the cytosol. 2-Octaprenyl-3-methyl-6-methoxy-1,4-benzoquinone ,NADPH2:oxygen oxidoreductase (EC 1.14.13.-), no gene assigned. KEGG R06146.
- S-Adenosyl-L-methionine + 2-Octaprenyl-3-methyl-5-hydroxy-6-methoxy-1,4-benzoquinone => S-Adenosyl-homocysteine + H+ + Ubiquinone-8 in the cytosol. 3-demethylubiquinone-9 3-o-methyltransferase (EC 2.1.1.64), no gene assigned. KEGG R05614.
- 4-Hydroxybenzoate + Farnesylfarnesylgeraniol => PPi + H+ + 3-Octaprenyl-4-hydroxybenzoate in the cytosol. all-trans-octaprenyl-diphosphate:4-hydroxybenzoate 3-octaprenyltransferase (EC 2.5.1.-, 2.5.1.39), no gene assigned. KEGG R05615.
- H+ + 3-Octaprenyl-4-hydroxybenzoate => CO2 + 2-Octaprenylphenol in the cytosol. 3-octaprenyl-4-hydroxybenzoate carboxy-lyase (EC 4.1.1.-), no gene assigned. KEGG R04986.
- NADPH + O2 + H+ + 2-Octaprenylphenol => H2O + NADP + 2-Octaprenyl-6-hydroxyphenol in the cytosol. rxn03394 (EC 1.14.13.-), encoded by MRU_RS03775. KEGG R04987.
- S-Adenosyl-L-methionine + 2-Octaprenyl-6-hydroxyphenol => S-Adenosyl-homocysteine + H+ + 2-Octaprenyl-6-methoxyphenol in the cytosol. S-adenosyl-L-methionine:3-(all-trans-octaprenyl)benzene-1,2-diol 2-O-methyltransferase (EC 2.1.1.222), no gene assigned. KEGG R04988.
- SHCHC => H2O + Succinylbenzoate in the cytosol. (1R,6R)-6-hydroxy-2-succinylcyclohexa-2,4-diene-1-carboxylate hydrolyase (2-succinylbenzoate-forming) (EC 4.2.1.113), no gene assigned. KEGG R04031.
- ATP + CoA + Succinylbenzoate => PPi + AMP + H+ + Succinylbenzoyl-CoA in the cytosol. O-Succinylbenzoate:CoA ligase (AMP-forming) (EC 6.2.1.26), no gene assigned. KEGG R04030.
- Succinylbenzoyl-CoA => CoA + 1-4-Dihydroxy-2-naphthoate in the cytosol. O-Succinylbenzoyl-CoA 1,4-dihydroxy-2-naphthoate-lyase (EC 4.1.3.36), no gene assigned. KEGG R04150.
- Chorismate => Isochorismate in the cytosol. Chorismate hydroxymutase (EC 5.4.4.2, 5.4.99.6), no gene assigned. KEGG R01717.

Subsystem: Ubiquinone and other terpenoid-quinone biosynthesis